# RNA degradation - Candidate division TM6 bacterium GW2011_GWF2_28_16
KEGG pathway tmg03018
Organism: Candidate division TM6 bacterium GW2011_GWF2_28_16 (Prokaryotes > Bacteria > Bacteria incertae sedis > Bacteria candidate phyla)
Derived from the reference map by orthology, which does not show that the pathway is active here.
Only part of this genome's gene assignments is listed here.
Class: Genetic Information Processing > Folding, sorting and degradation

The correct processing, quality control and turnover of cellular RNA molecules are critical to many aspects in the expression of genetic information. In eukaryotes, two major pathways of mRNA decay exist and both pathways are initiated by poly(A) shortening of the mRNA. In the 5' to 3' pathway, this is followed by decapping which then permits the 5' to 3' exonucleolytic degradation of transcripts. In the 3' to 5' pathway, the exosome, a large multisubunit complex, plays a key role. The exosome exists in archaeal cells, too. In bacteria, endoribonuclease E, a key enzyme involved in RNA decay and processing, organizes a protein complex called degradosome. RNase E or R interacts with the phosphate-dependent exoribonuclease polynucleotide phosphorylase, DEAD-box helicases, and additional factors in the RNA-degrading complex.

## Genes
- US01_C0001G0168: pnp, polyribonucleotide nucleotidyltransferase, polyribonucleotide nucleotidyltransferase [K00962; EC 2.7.7.8]
- US01_C0001G0614: enolase, enolase [K01689; EC 4.2.1.11]
- US01_C0001G0631: enolase, enolase [K01689; EC 4.2.1.11]
- recQ (US01_C0001G0668): ATP-dependent DNA helicase RecQ, ATP-dependent DNA helicase RecQ [K03654; EC 5.6.2.4]
- US01_C0001G0139: chaperonin GroEL, chaperonin GroEL [K04077; EC 5.6.1.7]
- US01_C0001G0347: putative DEAD/DEAH box helicase domain protein [K11927; EC 5.6.2.7]
